Arnold2014_WT_Cntl_Loopless_100140 (HAHerrmann/FluxSamplingCol0Fum2): genome-scale metabolic model of Arabidopsis thaliana
File Arnold2014_WT_Cntl_Loopless_100140.xml in the GitHub repository HAHerrmann/FluxSamplingCol0Fum2.

The model has 552 reactions, 504 metabolites and 633 genes. Metabolites by compartment: chloroplast 201, cytosol 156, mitochondrion 91, peroxisome 54, lumen 1, intermembraneSpace 1.

Subsystems (reactions, genes):
- transport: 124, 0
- export: 89, 0
- nucleotide metabolism: 20, 21
- pyruvate metabolism: 19, 24
- proline synthesis: 13, 7
- photorespiration: 11, 29
- histidine synthesis: 10, 11
- IMP synthesis: 10, 12
- starch degradation: 8, 10
- glycolysis: 8, 28
- import: 8, 0
- Shikimate pathway: 7, 10
- arginine synthesis: 7, 8
- glutamate synthesis: 7, 9
- glycine synthesis: 7, 17
- lysine synthesis: 7, 11
- starch synthesis: 6, 15
- cysteine synthesis: 6, 13
- isoleucine synthesis: 6, 9
- leucine synthesis: 6, 14
- methionine synthesis: 6, 13
- tryptophan synthesis: 6, 15
- light reactions: 5, 55
- Calvin-Benson cycle: 5, 19
- tricarboxylic acid cycle: 5, 16
- pentose phosphate pathway: 5, 15
- aspartate synthesis: 5, 11
- glutamate degradation: 5, 12
- proline degradation: 5, 3
- UMP synthesis: 5, 4
- Calvin-Benson cycle, glycolysis: 4, 13
- Calvin-Benson cycle, pentose phosphate pathway: 4, 6
- sucrose synthesis: 4, 6
- gluconeogenesis, glycolysis: 4, 12
- tricarboxylic acid cycle, glyoxylate cycle: 4, 8
- oxidative phosphorylation: 4, 66
- ADN salvage: 4, 10
- sulfur assimilation: 4, 11
- leucine synthesis, valine synthesis: 4, 4
- biomass reaction: 4, 0
- sucrose synthesis, gluconeogenesis, glycolysis: 3, 10
- sucrose degradation: 3, 10
- cellulose synthesis: 3, 10
- gluconeogenesis: 3, 11
- pyruvate decarboxylation: 3, 7
- pyrophosphate recycling: 3, 9
- THF recycling: 3, 4
- nitrate assimilation: 3, 4
- alanine synthesis: 3, 4
- glutamine synthesis: 3, 7
- methionine synthesis, threonine synthesis: 3, 4
- serine synthesis: 3, 6
- GMP synthesis: 3, 5
- maintenance: 3, 0
- Exchange and demand reactions: 3, 0
- trehalose synthesis: 2, 13
- photorespiration, glycine synthesis: 2, 4
- actyl-coenzyme A synthesis: 2, 7
- fatty acid synthesis: 2, 7
- carbon fixation: 2, 14
- methionine synthesis, THF recycling: 2, 10
- phenylalanine synthesis, tyrosine synthesis: 2, 4
- AMP synthesis: 2, 4
- starch degradation, sucrose degradation: 1, 1
- sucrose synthesis, sucrose degradation, gluconeogenesis: 1, 3
- sucrose synthesis, sucrose degradation: 1, 3
- sucrose synthesis, sucrose degradation, pyrophosphate recycling: 1, 2
- pyruvate decarboxylation, tricarboxylic acid cycle: 1, 3
- tricarboxylic acid cycle, oxidative phosphorylation: 1, 12
- PRPP synthesis: 1, 4
- TRX recycling: 1, 4
- arginine synthesis, UMP synthesis: 1, 2
- arginine synthesis, IMP synthesis, AMP synthesis: 1, 1
- asparagine synthesis, lysine synthesis, methionine synthesis: 1, 3
- isoleucine synthesis, leucine synthesis, valine synthesis: 1, 2
- lysine synthesis, methionine synthesis, threonine synthesis: 1, 6
- phenylalanine synthesis: 1, 6
- serine racemization: 1, 1
- threonine synthesis: 1, 3
- tyrosine synthesis: 1, 1
- valine synthesis: 1, 3
- CTP synthesis: 1, 5
- im-/export: 1, 0

Biomass reaction Carbon limiting biomass: 27.9121 Cysteine [cytosol] + 33.8494 Glucose [cytosol] + 1.30199 Succinate [mitochondrion] + 0.31189 Shikimate [chloroplast] + 0.40478 Guanosine triphosphate [cytosol] + 363.883 Cellulose, 2 repeat units [cytosol] + 0.37141 2-Deoxyguanosine 5-triphosphate [cytosol] + 61.8204 Asparagine [cytosol] + 779.97 Malonyl-acyl-carrier-protein [chloroplast] + 2.27742 Maltose [cytosol] + 15.0859 Tryptophan [cytosol] + 0.61307 Uridine triphosphate [cytosol] + 142.422 Leucine [cytosol] + 103.376 Glutamate [cytosol] + 14.6073 Ornithine [chloroplast] + 29.8197 Histidine [cytosol] + 38.112 Malate [mitochondrion] + 45.7267 Glutamine [cytosol] + 0.15305 GABA, 4-Aminobutyrate [cytosol] + 77.5839 Fumarate [mitochondrion] + 59.6508 Phenylalanine [cytosol] + 45.3982 Sucrose [cytosol] + 131.213 Valine [cytosol] + 1.15818 Trehalose [cytosol] + 0.68091 2-Deoxyadenosine 5-triphosphate [cytosol] + 227.347 Starch, X+2 glucose units [chloroplast] + 132.782 Serine [cytosol] + 125.429 Threonine [cytosol] + 14.7742 Fructose [cytosol] + 30.3798 Methionine [cytosol] + 0.49638 Cytidine triphosphate [cytosol] + 245.77 Glycine [cytosol] + 42.3346 Tyrosine [cytosol] + 207.461 Alanine [cytosol] + 96.8832 Proline [cytosol] + 0.40366 2-Deoxycytidine 5-triphosphate [cytosol] + 80.5717 Isoleucine [cytosol] + 0.69281 2-Deoxythymidine 5-triphosphate [cytosol] + 5.53164 Urea [mitochondrion] + 0.58559 Adenosine triphosphate [cytosol] + 92.8976 Lysine [cytosol] + 90.6841 Aspartate [cytosol] + 64.1977 Arginine [cytosol] => 2673.89 H+, proton [chloroplast] + 779.97 Acyl-carrier protein [chloroplast]

Biomass reaction Nitrogen limiting biomass: 47.3624 Cysteine [cytosol] + 23.5392 Glucose [cytosol] + 1.62992 Succinate [mitochondrion] + 0.19059 Shikimate [chloroplast] + 0.42916 Guanosine triphosphate [cytosol] + 363.883 Cellulose, 2 repeat units [cytosol] + 0.39378 2-Deoxyguanosine 5-triphosphate [cytosol] + 110.85 Asparagine [cytosol] + 826.957 Malonyl-acyl-carrier-protein [chloroplast] + 5.37965 Maltose [cytosol] + 26.6481 Tryptophan [cytosol] + 0.65 Uridine triphosphate [cytosol] + 241.743 Leucine [cytosol] + 176.895 Glutamate [cytosol] + 9.64682 Ornithine [chloroplast] + 50.5994 Histidine [cytosol] + 10.8986 Malate [mitochondrion] + 84.1204 Glutamine [cytosol] + 0.58323 GABA, 4-Aminobutyrate [cytosol] + 11.5874 Fumarate [mitochondrion] + 101.656 Phenylalanine [cytosol] + 87.0151 Sucrose [cytosol] + 222.618 Valine [cytosol] + 2.82436 Trehalose [cytosol] + 0.72193 2-Deoxyadenosine 5-triphosphate [cytosol] + 335.543 Starch, X+2 glucose units [chloroplast] + 224.023 Serine [cytosol] + 204.616 Threonine [cytosol] + 10.6691 Fructose [cytosol] + 51.8182 Methionine [cytosol] + 0.52628 Cytidine triphosphate [cytosol] + 415.158 Glycine [cytosol] + 71.7365 Tyrosine [cytosol] + 351.016 Alanine [cytosol] + 164.003 Proline [cytosol] + 0.42798 2-Deoxycytidine 5-triphosphate [cytosol] + 136.842 Isoleucine [cytosol] + 0.73455 2-Deoxythymidine 5-triphosphate [cytosol] + 10.3653 Urea [mitochondrion] + 0.62086 Adenosine triphosphate [cytosol] + 159.107 Lysine [cytosol] + 154.489 Aspartate [cytosol] + 142.535 Arginine [cytosol] => 5581.92 H+, proton [chloroplast] + 826.957 Acyl-carrier protein [chloroplast]